Fatty acid biosynthesis in Micrococcus luteus
Subsystem of Micrococcus_SEED_model (itsamit/GCM), a genome-scale metabolic model of Micrococcus luteus. It holds 12 reactions and 9 genes.
The model file names no subsystems; reactions are grouped by the subsystem or pathway that their identifiers have in BiGG, VMH, KEGG or MetaCyc, so a group may be only a fragment of its pathway.

reaction | equation | compartment | EC | gene rule | PMID
rxn05458_c0: Acyl carrier protein acetyltransferase | CoA + H+ + hexadecanoyl-acp <-> Palmitoyl-CoA + ACP | cytosol_0 | - | fig|6666666.1000594.peg.2362 | -
rxn05465_c0: Malonyl CoA acyl carrier protein S malonyltransferase | H+ + Malonyl-CoA + ACP <-> CoA + Malonyl-acyl-carrierprotein- | cytosol_0 | 2.3.1.39, 2.3.1.85, 2.3.1.86 | fig|6666666.1000594.peg.2362 | -
rxn05346_c0: butyryl acyl carrier protein malonyl acyl carrier protein C acyltransferase decarboxylating | Butyryl-ACP + Malonyl-acyl-carrierprotein- -> CO2 + 3-Oxohexanoyl-[acp] + ACP | cytosol_0 | 2.3.1.179, 2.3.1.180, 2.3.1.41 | fig|6666666.1000594.peg.2363 and fig|6666666.1000594.peg.2365 | -
rxn05349_c0: acetyl-CoA:[acyl-carrier-protein] S-acetyltransferase | Acetyl-CoA + ACP <-> CoA + Acetyl-ACP | cytosol_0 | 2.3.1.179, 2.3.1.180, 2.3.1.38 | fig|6666666.1000594.peg.2363 and fig|6666666.1000594.peg.2365 | -
rxn05347_c0: Acyl acyl carrier protein malonyl acyl carrier protein C acyltransferase decarboxylating | Malonyl-acyl-carrierprotein- + Acetyl-ACP -> CO2 + Acetoacetyl-ACP + ACP | cytosol_0 | 2.3.1.179, 2.3.1.180, 2.3.1.41 | fig|6666666.1000594.peg.2365 and fig|6666666.1000594.peg.2363 | -
rxn05350_c0: hexanoyl acyl carrier protein malonyl acyl carrier protein C acyltransferase decarboxylating | H+ + Hexanoyl-ACP + Malonyl-acyl-carrierprotein- -> CO2 + 3-oxooctanoyl-acp + ACP | cytosol_0 | 2.3.1.179, 2.3.1.180, 2.3.1.41 | fig|6666666.1000594.peg.2363 and fig|6666666.1000594.peg.2365 | -
rxn05348_c0: Decanoyl acyl carrier protein malonyl acyl carrier protein C acyltransferase decarboxylating | Decanoyl-ACP + Malonyl-acyl-carrierprotein- -> CO2 + 3-oxododecanoyl-acp + ACP | cytosol_0 | 2.3.1.179, 2.3.1.180, 2.3.1.41 | fig|6666666.1000594.peg.2363 and fig|6666666.1000594.peg.2365 | -
rxn05345_c0: dodecanoyl acyl carrier protein malonyl acyl carrier protein C acyltransferase decarboxylating | Dodecanoyl-ACP + Malonyl-acyl-carrierprotein- -> CO2 + 3-oxotetradecanoyl-acp + ACP | cytosol_0 | 2.3.1.179, 2.3.1.180, 2.3.1.41 | fig|6666666.1000594.peg.2365 and fig|6666666.1000594.peg.2363 | -
rxn05342_c0: 3R 3 Hydroxytetradecanoyl acyl carrier protein NADP plus oxidoreductase | NADPH + 3-oxotetradecanoyl-acp -> NADP + HMA | cytosol_0 | 1.1.1.100, 2.3.1.85, 2.3.1.86 | unknown gene | -
rxn05344_c0: Tetradecanoyl acyl carrier protein malonyl acyl carrier protein C acyltransferase decarboxylating | Myristoyl-ACP + Malonyl-acyl-carrierprotein- -> CO2 + 3-oxohexadecanoyl-acp + ACP | cytosol_0 | 2.3.1.179, 2.3.1.180, 2.3.1.41 | fig|6666666.1000594.peg.2365 and fig|6666666.1000594.peg.2363 | -
rxn05343_c0: Octanoyl acyl carrier protein malonyl acyl carrier protein C acyltransferase decarboxylating | Octanoyl-ACP + Malonyl-acyl-carrierprotein- -> CO2 + 3-oxodecanoyl-acp + ACP | cytosol_0 | 2.3.1.179, 2.3.1.180, 2.3.1.41 | fig|6666666.1000594.peg.2363 and fig|6666666.1000594.peg.2365 | -
rxn00947_c0: Palmitate:CoA ligase (AMP-forming) | ATP + CoA + Palmitate -> PPi + AMP + H+ + Palmitoyl-CoA | cytosol_0 | 6.2.1.3 | fig|6666666.1000594.peg.1510 or fig|6666666.1000594.peg.342 or fig|6666666.1000594.peg.1900 or fig|6666666.1000594.peg.901 or fig|6666666.1000594.peg.1320 or fig|6666666.1000594.peg.2392 | -

Genes: fig|6666666.1000594.peg.2363, fig|6666666.1000594.peg.2365, fig|6666666.1000594.peg.2362, fig|6666666.1000594.peg.1510, fig|6666666.1000594.peg.342, fig|6666666.1000594.peg.1900, fig|6666666.1000594.peg.901, fig|6666666.1000594.peg.1320, fig|6666666.1000594.peg.2392